One subsystem of 1613.511 (emmamglass/ProbioticsAndWomensHealth), a genome-scale metabolic model of Limosilactobacillus fermentum: 7 reactions and 9 genes.
The model file names no subsystems; reactions are grouped by the subsystem or pathway that their identifiers have in BiGG, VMH, KEGG or MetaCyc, so a group may be only a fragment of its pathway.
Identifiers like lfr:LC40_0650 are KEGG genes, often of other species, which seem to stand in for this genome's matching genes.

- NADPH + H+ + Acetoacetyl-CoA ⇌ (S)-3-Hydroxybutyryl-CoA + NADP in the cytosol. (S)-3-Hydroxybutanoyl-CoA:NADP+ oxidoreductase (EC 1.1.1.157), encoded by lfr:LC40_0650.
- 4-Carboxymuconolactone + H+ → 3-oxoadipate-enol-lactone + CO2 in the cytosol. 4-Carboxymuconolactone carboxy-lyase (EC 4.1.1.44), encoded by mbf:BHV42_04640 or lff:LBFF_1258 or llj:LG36_0836 or lfe:LAF_1141.
- 3-oxoadipate-enol-lactone + H2O ⇌ 3-Oxoadipate + H+ in the cytosol. 4-Carboxymethylbut-3-en-4-olide enol-lactonohydrolase (EC 3.1.1.24), encoded by lcr:LCRIS_00967.
- Catechol + O2 → 2-Hydroxymuconic semialdehyde + H+ in the cytosol. Catechol:oxygen 2,3-oxidoreductase(decyclizing) (EC 1.13.11.2), encoded by mmai:sS8_2508.
- H2O + 2-Hydroxymuconic semialdehyde → Formate + H+ + Oxopent-4-enoate in the cytosol. 2-Hydroxymuconate-Semialdehyde Formylhydrolase (EC 3.7.1.9), encoded by rbu:PG1C_11270.
- 3-Sulfocatechol + H2O + O2 → 2-Hydroxymuconate + 2 H+ + Sulfite in the cytosol. 2,3-dihydroxybenzenesulfonate 2,3-dioxygenase (EC 1.13.11.2), encoded by mmai:sS8_2508.
- 2-Hydroxymuconate ⇌ 4-Oxalocrotonate in the cytosol. 4-oxalocrotonate tautomerase (EC 5.3.2.-, 5.3.2.6), encoded by lff:LBFF_1232.

Subsystem: Benzoate degradation